One subsystem of target_model_Cluster03_t1pks (kaist-sbml/gem), a genome-scale metabolic model of an organism or community that the file does not name: 8 reactions and 5 genes.

1. Pregnenolone:NAD+ 3-oxidoreductase
   H+ + NADH + progesterone <=> pregnenolone + NAD+  (cytoplasm)
   Genes: SAP1_RS07015 or SAP1_RS18250 or SAP1_RS36405 or SAP1_RS06325 or SAP1_RS17460

2. 11-Deoxycortisol delta5-delat4-isomerase;
   11-deoxycortisol + NADH + H+ <=> 17alpha,21-Dihydroxypregnenolone + NAD+  (cytoplasm)
   Genes: SAP1_RS07015 or SAP1_RS18250 or SAP1_RS36405 or SAP1_RS06325 or SAP1_RS17460

3. 3beta-Hydroxyandrost-5-en-17-one:NAD+ 3-oxidoreductase/delta5-delta-4 isomerase
   H+ + NADH + androstenedione <=> NAD+ + dehydroepiandrosterone  (cytoplasm)
   Genes: SAP1_RS07015 or SAP1_RS18250 or SAP1_RS36405 or SAP1_RS06325 or SAP1_RS17460

4. 21-Hydroxypregnenolone:NAD+ 3-oxidoreductase
   H+ + NADH + 11-deoxycorticosterone <=> NAD+ + 21-Hydroxypregnenolone  (cytoplasm)
   Genes: SAP1_RS07015 or SAP1_RS18250 or SAP1_RS36405 or SAP1_RS06325 or SAP1_RS17460

5. Cortisol delta5-delat4-isomerase;
   H+ + NADH + cortisol <=> 11beta,17alpha,21-Trihydroxypregnenolone + NAD+  (cytoplasm)
   Genes: SAP1_RS07015 or SAP1_RS18250 or SAP1_RS36405 or SAP1_RS06325 or SAP1_RS17460

6. Testosterone delta5-delat4-isomerase;
   H+ + NADH + testosterone <=> NAD+ + Androstenediol  (cytoplasm)
   Genes: SAP1_RS07015 or SAP1_RS18250 or SAP1_RS36405 or SAP1_RS06325 or SAP1_RS17460

7. 16alpha-Hydroxyandrost-4-ene-3,17-dione delta5-delat4-isomerase;
   H+ + NADH + 16alpha-Hydroxyandrost-4-ene-3,17-dione <=> 16alpha-Hydroxydehydroepiandrosterone + NAD+  (cytoplasm)
   Genes: SAP1_RS07015 or SAP1_RS18250 or SAP1_RS36405 or SAP1_RS06325 or SAP1_RS17460

8. 17alpha-Hydroxypregnenolone:NAD+ 3-oxidoreductase
   H+ + NADH + 17alpha-hydroxyprogesterone <=> 17alpha-hydroxypregnenolone + NAD+  (cytoplasm)
   Genes: SAP1_RS07015 or SAP1_RS18250 or SAP1_RS36405 or SAP1_RS06325 or SAP1_RS17460

Subsystem: Steroid hormone biosynthesis